Ubiquinone and other terpenoid-quinone biosynthesis in an organism or community that the file does not name
Subsystem of Mycobacterium_SEED_model (GalanVE/MeIA_2025_Bioinformatica), a genome-scale metabolic model of an organism or community that the file does not name. It holds 15 reactions and 21 genes.
The model file names no subsystems; reactions are grouped by the subsystem or pathway that their identifiers have in BiGG, VMH, KEGG or MetaCyc, so a group may be only a fragment of its pathway.

- 2-Oxoglutarate + L-Tyrosine <=> L-Glutamate + p-hydroxyphenylpyruvate in the cytosol_0. L-Tyrosine:2-oxoglutarate aminotransferase (EC 2.6.1.1, 2.6.1.5, 2.6.1.57), encoded by (fig|6666666.1447716.peg.3446 or fig|6666666.1447716.peg.862 or fig|6666666.1447716.peg.3647 or fig|6666666.1447716.peg.827 or fig|6666666.1447716.peg.202) or (fig|6666666.1447716.peg.2713 and (fig|6666666.1447716.peg.2206 or fig|6666666.1447716.peg.224)).
- O2 + p-hydroxyphenylpyruvate <=> CO2 + Homogentisate in the cytosol_0. 4 Hydroxyphenylpyruvate oxygen oxidoreductase hydroxylating decarboxylating (EC 1.13.11.27), encoded by fig|6666666.1447716.peg.908 or fig|6666666.1447716.peg.908.
- Chorismate <=> Isochorismate in the cytosol_0. Chorismate hydroxymutase (EC 5.4.4.2, 5.4.99.6), encoded by fig|6666666.1447716.peg.3600 or fig|6666666.1447716.peg.3600.
- 2-Oxoglutarate + H+ + Isochorismate => CO2 + 2-Succinyl-5-enolpyruvyl-6-hydroxy-3-cyclohexene-1-carboxylate in the cytosol_0. 2 succinyl 5 enolpyruvyl 6 hydroxy 3 cyclohexene 1 carboxylate synthase (EC 2.2.1.9), encoded by fig|6666666.1447716.peg.3999.
- 2-Succinyl-5-enolpyruvyl-6-hydroxy-3-cyclohexene-1-carboxylate => Pyruvate + SHCHC in the cytosol_0. 2-succinyl-6-hydroxy-2,4-cyclohexadiene-1-carboxylate synthase (EC 4.2.99.20), encoded by fig|6666666.1447716.peg.4000.
- SHCHC => H2O + Succinylbenzoate in the cytosol_0. 1R 6R 6 hydroxy 2 succinylcyclohexa 2 4 diene 1 carboxylate hydrolyase 2 succinylbenzoate forming (EC 4.2.1.113), encoded by fig|6666666.1447716.peg.4001.
- ATP + CoA + Succinylbenzoate => PPi + AMP + H+ + Succinylbenzoyl-CoA in the cytosol_0. O-Succinylbenzoate:CoA ligase (AMP-forming) (EC 6.2.1.26), encoded by fig|6666666.1447716.peg.2099 or fig|6666666.1447716.peg.4019.
- H+ + Succinylbenzoyl-CoA => H2O + 1,4-Dihydroxy-2-naphthoyl-CoA in the cytosol_0. 4 2 carboxyphenyl 4 oxobutanoyl CoA dehydratase cyclizing (EC 4.1.3.36), encoded by fig|6666666.1447716.peg.4011 or fig|6666666.1447716.peg.4453.
- 4-Hydroxybenzoate + Farnesylfarnesylgeraniol => H+ + 3-Octaprenyl-4-hydroxybenzoate + PPi in the cytosol_0. all trans octaprenyl diphosphate 4 hydroxybenzoate 3 octaprenyltransferase (EC 2.5.1.-, 2.5.1.39), encoded by unknown gene.
- H+ + 3-Octaprenyl-4-hydroxybenzoate => CO2 + 2-Octaprenylphenol in the cytosol_0. 3 octaprenyl 4 hydroxybenzoate carboxy lyase (EC 4.1.1.-), encoded by fig|6666666.1447716.peg.2813.
- NADPH + O2 + H+ + 2-Octaprenylphenol => H2O + NADP + 2-Octaprenyl-6-hydroxyphenol in the cytosol_0. rxn03394 (EC 1.14.13.-), encoded by fig|6666666.1447716.peg.3372 or fig|6666666.1447716.peg.4114 or fig|6666666.1447716.peg.3371.
- S-Adenosyl-L-methionine + 2-Octaprenyl-6-hydroxyphenol => H+ + S-Adenosyl-homocysteine + 2-Octaprenyl-6-methoxyphenol in the cytosol_0. S adenosyl L methionine 3 all trans octaprenylbenzene 1 2 diol 2 O methyltransferase (EC 2.1.1.222), encoded by unknown gene.
- 2-Octaprenyl-6-methoxy-1,4-benzoquinone + S-Adenosyl-L-methionine => S-Adenosyl-homocysteine + H+ + 2-Octaprenyl-3-methyl-6-methoxy-1,4-benzoquinone in the cytosol_0. rxn03397_c0 (EC 2.1.1.201), encoded by unknown gene.
- 2-Octaprenyl-3-methyl-6-methoxy-1,4-benzoquinone + NADPH + H+ + O2 => 2-Octaprenyl-3-methyl-5-hydroxy-6-methoxy-1,4-benzoquinone + H2O + NADP in the cytosol_0. 2 Octaprenyl 3 methyl 6 methoxy 1 4 benzoquinone NADPH2 oxygen oxidoreductase (EC 1.14.13.-), encoded by unknown gene.
- 2-Octaprenyl-3-methyl-5-hydroxy-6-methoxy-1,4-benzoquinone + S-Adenosyl-L-methionine => H+ + S-Adenosyl-homocysteine + Ubiquinone-8 in the cytosol_0. 3-demethylubiquinone-9 3-o-methyltransferase (EC 2.1.1.64), encoded by unknown gene.

Genes: fig|6666666.1447716.peg.4000, fig|6666666.1447716.peg.3446, fig|6666666.1447716.peg.862, fig|6666666.1447716.peg.3647, fig|6666666.1447716.peg.827, fig|6666666.1447716.peg.202, fig|6666666.1447716.peg.2713, fig|6666666.1447716.peg.2206, fig|6666666.1447716.peg.224, fig|6666666.1447716.peg.908, fig|6666666.1447716.peg.2813, fig|6666666.1447716.peg.3999, fig|6666666.1447716.peg.4011, fig|6666666.1447716.peg.4453, fig|6666666.1447716.peg.3372, fig|6666666.1447716.peg.4114, fig|6666666.1447716.peg.3371, fig|6666666.1447716.peg.2099, fig|6666666.1447716.peg.4019, fig|6666666.1447716.peg.3600, fig|6666666.1447716.peg.4001